formaldehyde assimilation II (assimilatory RuMP Cycle) in Streptococcus vestibularis ATCC 49124
Subsystem of Generated by homology with MetaCyc database (JunGeng/Microbiota-D3), a genome-scale metabolic model of Streptococcus vestibularis ATCC 49124. It holds 6 reactions and 5 genes.

reaction | equation | compartment | EC | gene rule | PMID
F16ALDOLASE-RXN: fructose-bisphosphate aldolase;fructose-1,6-bisphosphate aldolase;D-fructose-1,6-bisphosphate D-glyceraldehyde-3-phosphate-lyase (glycerone-phosphate-forming);fructose bisphosphate aldolase;D-fructose 1,6-bisphosphate aldolase | beta-D-fructose 1,6-bisphosphate ⇌ glycerone phosphate + D-glyceraldehyde 3-phosphate | system | 4.1.2.13 | WP_003092040.1 | -
2TRANSKETO-RXN: transketolase;D-fructose 6-phosphate:D-glyceraldehyde-3-phosphate glycolaldehydetransferase | D-erythrose 4-phosphate + D-xylulose 5-phosphate ⇌ beta-D-fructofuranose 6-phosphate + D-glyceraldehyde 3-phosphate | system | 2.2.1.1 | WP_003097959.1 | -
6PFRUCTPHOS-RXN: 6-phosphofructokinase;6-phosphofructose kinase | ATP + beta-D-fructofuranose 6-phosphate → ADP + beta-D-fructose 1,6-bisphosphate + H+ | system | 2.7.1.11 | WP_003092540.1 | -
1TRANSKETO-RXN: transketolase;sedoheptulose-7-phosphate:D-glyceraldehyde-3-phosphate glycoaldehyde transferase | Sedoheptulose7-phosphate + D-glyceraldehyde 3-phosphate ⇌ ribose-5-phosphate + D-xylulose 5-phosphate | system | 2.2.1.1 | WP_003097959.1 | -
RIB5PISOM-RXN: ribose-5-phosphate isomerase;ribose-5-phosphate isomerase A;ribose 5-phosphate isomerase | ribose-5-phosphate ⇌ D-ribulose 5-phosphate | system | 5.3.1.6 | WP_037621453.1 | -
RIBULP3EPIM-RXN: ribulose-phosphate 3-epimerase;ribulose phosphate 3-epimerase;pentose-5-phosphate 3-epimerase | D-ribulose 5-phosphate ⇌ D-xylulose 5-phosphate | system | 5.1.3.1 | rpe | -

Genes: WP_003092040.1, WP_003092540.1, WP_003097959.1, rpe, WP_037621453.1